One subsystem of SRR9220012.asm1 (Gibbons-Lab/2021_microbiome_course_data), a genome-scale metabolic model of an organism or community that the file does not name: 5 reactions and 2 genes.
The model file names no subsystems; reactions are grouped by the subsystem or pathway that their identifiers have in BiGG, VMH, KEGG or MetaCyc, so a group may be only a fragment of its pathway.

- 3-Ureidoisobutyrate + H2O + 2 H+ → L-3-Amino-isobutanoate + CO2 + Ammonium in the cytosol. Beta ureidopropionase, no gene assigned.
- H2O + O2 + Urate → 5-Hydroxyisourate + Hydrogen peroxide + H+ in the cytosol. Urate oxidase (EC 1.7.3.3), encoded by k141_19_3.
- 5-Hydroxyisourate + H2O ⇌ 5-Hydroxy-2-oxo-4-ureido-2,5-dihydro-1H-imidazole-5-carboxylate in the cytosol. Hydroxyisourate hydrolase (EC 3.5.2.17), encoded by k141_42_9.
- 5-Hydroxy-2-oxo-4-ureido-2,5-dihydro-1H-imidazole-5-carboxylate + H+ → Allantoin + CO2 in the cytosol. 2 oxo 4 hydroxy 4 carboxy 5 ureidoimidazoline decarboxylase  alltn R producing, spontaneous (no gene).
- Allantoin (alltn__R_c) ⇌ Allantoin (alltn_c) in the cytosol. Allantoin racemase, no gene assigned.

Subsystem: Alternate Carbon and Nitrogen source, Nucleotide Metabolism